metacyc_16_0_correct_with_REVERSE (sthiele/pyasp): 2,3-trans-flavanols biosynthesis
Organism: an organism or community that the file does not name
3 reactions.
The model file names no subsystems; reactions are grouped by the subsystem or pathway that their identifiers have in BiGG, VMH, KEGG or MetaCyc, so a group may be only a fragment of its pathway.

1. (2R,3S)-catechin:NADP+ 4-oxidoreductase
   leucodelphinidin: C15H14O8 + NADPH: C21H26N7O17P3 + H+: H => gallocatechin: C15H14O7 + NADP+: C21H25N7O17P3 + H2O: H2O  (CCO-CYTOSOL)

2. (2R,3S)-catechin:NADP+ 4-oxidoreductase
   leucopelargonidin: C15H14O6 + NADPH: C21H26N7O17P3 + H+: H => afzelechin: C15H14O5 + NADP+: C21H25N7O17P3 + H2O: H2O  (CCO-CYTOSOL)

3. (2R,3S)-catechin:NADP+ 4-oxidoreductase
   leucocyanidin: C15H14O7 + NADPH: C21H26N7O17P3 + H+: H => (+)-catechin: C15H14O6 + NADP+: C21H25N7O17P3 + H2O: H2O  (CCO-CYTOSOL)